One subsystem of 61171.3 (emmamglass/ProbioticsAndWomensHealth), a genome-scale metabolic model of Holdemania filiformis: 18 reactions and 107 genes.
The model file names no subsystems; reactions are grouped by the subsystem or pathway that their identifiers have in BiGG, VMH, KEGG or MetaCyc, so a group may be only a fragment of its pathway.
Gene identifiers with a prefix, such as cyo:CD187_06100, appear to be sequence matches in KEGG and can belong to other species.

1. Protein-N(pai)-phosphohistidine:sugar N(pai)-phosphotransferase, EC 2.7.1.69
   beta-D-Mannose + Protein N-pros-phosphohistidine <-> D-mannose-6-phosphate + Protein histidine  (cytosol)
   Genes: cyo:CD187_06100 or lcz:LCAZH_2765 or fpra:CG447_04750 or sod:Sant_3122 or cdc:CD196_0448 or rto:RTO_14360 or fpra:CG447_07605 or lkl:DKL58_03820 or ctyk:CTK_C03120 or tep:TepRe1_1728 or eav:EH197_03165 or lalw:BTM29_03550 or cdf:CD630_32770 or eav:EH197_05955 or srq:SR187_2200 or eav:EH197_20895 or sst:SSUST3_0473 or psub:Pelsub_P2068 or plv:ERIC2_c23780 or erd:G7062_10360 or cpas:Clopa_3924 or lms:LMLG_1617 or lbm:DS830_06165 or eav:EH197_05950 or lhl:LBHH_1563 or spoa:EQM13_02905 or bcir:C2I06_15495 or bsj:UP17_14905 or erb:A4V01_03900 or psub:Pelsub_P2066 or ssob:DK181_06865 or lca:LSEI_2776 or sth:STH1940 or eav:EH197_20900 or ciu:G4D55_14835 or lga:LGAS_0517 or lzh:D1B17_12095 or spoa:EQM13_15185 or erd:G7062_10355 or arf:AR1Y2_1318 or ehr:EHR_02395 or bcl:ABC4072 or lpq:AF91_15385 or acij:JS278_00462 or fpra:CG447_07610 or jpo:G7058_08780 or euc:EC1_20920 or ess:ATZ33_03725 or eav:EH197_23470 or cbei:LF65_05511 or cpat:CLPA_c31870 or eav:EH197_23460 or orb:IPMB12_11180 or bcl:ABC4073 or ljo:LJ_0742 or efl:EF62_0926 or gfe:Gferi_12410 or fva:FV113G1_08500 or efc:EFAU004_00680 or egv:EGCR1_15355 or stea:C0679_03510 or fro:AALO17_02510 or fpra:CG447_07580

2. D-mannose-6-phosphate aldose-ketose-isomerase, EC 5.3.1.8
   D-mannose-6-phosphate <-> 6-O-phosphonato-beta-D-fructofuranose  (cytosol)
   Genes: fop:FNB79_06480

3. Diphosphate:Beta-D-Fructose-6-Phosphate 1-Phosphotransferase, EC 2.7.1.90
   PPi + 6-O-phosphonato-beta-D-fructofuranose <-> Phosphate + H+ + 1,6-di-O-phosphonato-beta-D-fructofuranose  (cytosol)
   Genes: euc:EC1_05580

4. ATP:D-fructose 6-phosphotransferase, EC 2.7.1.1, 2.7.1.4
   ATP + D-Fructose <-> ADP + H+ + 6-O-phosphonato-beta-D-fructofuranose  (cytosol)
   Genes: rus:RBI_I00664 or tit:Thit_2103

5. Protein-N(pai)-phosphohistidine:sugar N(pai)-phosphotransferase, EC 2.7.1.69
   D-Mannitol + Protein N-pros-phosphohistidine <-> 1-O-phosphonato-D-mannitol + Protein histidine  (cytosol)
   Genes: sll:SLITO_v1c06840 or dat:HRM2_08670

6. Protein-N(pai)-phosphohistidine:sugar N(pai)-phosphotransferase, EC 2.7.1.69
   D-Fructose + Protein N-pros-phosphohistidine <-> D-fructose-1-phosphate + Protein histidine  (cytosol)
   Genes: pans:FCN45_16535 or ptl:AOT13_04155 or csh:Closa_1234 or ciu:G4D55_20335 or gqu:AWC35_14500 or eft:M395_11295 or csh:Closa_1231 or erd:G7062_02730 or ciu:G4D55_20330 or lii:JL52_03160 or eav:EH197_20905 or vbs:EGM51_02245 or lwe:lwe2156 or cbol:CGC65_02450

7. D-Fructose 1-phosphate D-glyceraldehyde-3-phosphate-lyase, EC 4.1.2.13
   D-fructose-1-phosphate <-> D-Glyceraldehyde + Glycerone-phosphate  (cytosol)
   Genes: bthv:CQJ30_17510 or erd:G7062_02740 or ciu:G4D55_01430 or acac:EYQ97_00605 or ciu:G4D55_04135 or ciu:G4D55_12005

8. L-Rhamnulose-1-phosphate lactaldehyde-lyase, EC 4.1.2.19
   L-Rhamnulose 1-phosphate <-> Glycerone-phosphate + L-Lactaldehyde  (cytosol)
   Genes: pxv:FXF36_10955 or cbol:CGC65_18340

9. L-Fuculose-1-Phosphate Lactaldehyde-Lyase, EC 4.1.2.17
   L-Fuculose1-phosphate <-> Glycerone-phosphate + L-Lactaldehyde  (cytosol)
   Genes: acac:EYQ97_11555 or cbol:CGC65_09380

10. Fructose-1-Phosphate Kinase, EC 2.7.1.56
   ATP + D-fructose-1-phosphate <-> ADP + H+ + D-fructose-1,6-bisphosphate  (cytosol)
   Genes: auh:AWM75_00390 or vpr:Vpar_1577 or bacq:DOE78_15095

11. Protein-N(pai)-phosphohistidine:sugar N(pai)-phosphotransferase, EC 2.7.1.69
   L-Sorbose + Protein N-pros-phosphohistidine <-> L-Sorbose 1P + Protein histidine  (cytosol)
   Genes: bmur:ABE28_013770

12. L-Rhamnose ketol-isomerase, EC 5.3.1.14
   alpha-L-Rhamnose <-> L-Rhamnulose  (cytosol)
   Genes: cpy:Cphy_1147 or cbol:CGC65_18345

13. ATP:L-rhamnulose 1-phosphotransferase, EC 2.7.1.5
   ATP + L-Rhamnulose <-> ADP + H+ + L-Rhamnulose 1-phosphate  (cytosol)
   Genes: mfun:GXM21_06430

14. D-Glucitol:NAD+ 2-oxidoreductase, EC 1.1.1.124, 1.1.1.138, 1.1.1.14
   Sorbitol + NAD <-> NADH + H+ + D-Fructose  (cytosol)
   Genes: bmeg:BG04_128

15. D-Allose-6-Phosphate Aldose-Ketose-Isomerase, EC 5.3.1.-
   D-Allose 6-phosphate <-> Allulose 6-phosphate  (cytosol)
   Genes: xtn:FD63_00350 or ciu:G4D55_01120

16. L-fucose:NAD+ 1-oxidoreductase, EC 1.1.1.122
   L-Fucose + NAD <-> L-Fucono-1,5-lactone + NADH + H+  (cytosol)
   Genes: brad:BF49_1311

17. Mannose-1-Phosphate Guanylyltransferase, EC 2.7.7.13
   D-Mannose1-phosphate + GTP -> PPi + GDP-mannose  (cytosol)
   Genes: nin:NADRNF5_1640 or ful:C4N20_04100

18. L-Fucose Aldose-Ketose-Isomerase, EC 5.3.1.25, 5.3.1.3
   L-Fucose <-> L-Fuculose  (cytosol)
   Genes: tbe:Trebr_0126

Subsystem: Fructose and mannose metabolism